Starch and sucrose metabolism - Pseudomonas putida DLL-E4
KEGG pathway ppud00500
Organism: Pseudomonas putida DLL-E4 (Prokaryotes > Bacteria > other Gammaproteobacteria > Pseudomonas)
Projected from a reference pathway through KEGG orthologs, so not all of it need apply to this organism.
Class: Metabolism > Carbohydrate metabolism

Trehalose biosynthesis, D-glucose-1P => trehalose (module M00565, partly present):
1. D-Glucose 1-phosphate => ADP-glucose. Reaction R00948. No gene is listed for this step.
2. ADP-glucose => Amylose. ADP-glucose + Amylose <=> ADP + Amylose (R02421, EC 2.4.1.21). Catalysed by starch synthase: DW66_3901.
3. Amylose <=> Starch (R02110, EC 2.4.1.18). Catalysed by 1,4-alpha-glucan branching enzyme: DW66_3909.
4. Starch => Maltodextrin. Starch + n H2O <=> (n+1) Maltodextrin (R11261, EC 3.2.1.68). Catalysed by isoamylase: DW66_3906.
5. Maltodextrin <=> 1-alpha-D-[(1->4)-alpha-D-Glucosyl](n-1)-alpha-D-glucopyranoside (R01824, EC 5.4.99.15). Catalysed by (1->4)-alpha-D-glucan 1-alpha-D-glucosylmutase: DW66_3904.
6. 1-alpha-D-[(1->4)-alpha-D-Glucosyl](n-1)-alpha-D-glucopyranoside => alpha,alpha-Trehalose. 1-alpha-D-[(1->4)-alpha-D-Glucosyl](n-1)-alpha-D-glucopyranoside + H2O <=> alpha,alpha-Trehalose + Maltodextrin (R11256, EC 3.2.1.141). Catalysed by maltooligosyltrehalose trehalohydrolase: DW66_3902.

Glycogen degradation, glycogen => glucose-6P (module M00855, partly present):
1. Starch => D-Glucose 1-phosphate. Starch + Orthophosphate <=> Amylose + D-Glucose 1-phosphate (R02111, EC 2.4.1.1). Catalysed by glycogen phosphorylase: DW66_5278; 4-alpha-glucanotransferase: DW66_3903.
2. D-Glucose 1-phosphate <=> D-Glucose 6-phosphate (R08639, EC 5.4.2.2). Catalysed by phosphoglucomutase: DW66_3344; phosphomannomutase / phosphoglucomutase: DW66_5708.

Further reactions:
- D-Glucose 1-phosphate => UDP-glucose. UTP + D-Glucose 1-phosphate <=> Diphosphate + UDP-glucose (R00289, EC 2.7.7.9). Catalysed by UTP--glucose-1-phosphate uridylyltransferase: DW66_3732.
- D-Glucose => D-Glucose 6-phosphate. ATP + D-Glucose <=> ADP + D-Glucose 6-phosphate (R00299, EC 2.7.1.2). Catalysed by glucokinase: DW66_0999, DW66_1324.
- D-Glucose 6-phosphate <=> D-Fructose 6-phosphate (R00771, EC 5.3.1.9). Catalysed by glucose-6-phosphate isomerase: DW66_4938.
- alpha-Maltose 1-phosphate => Amylose. alpha-Maltose 1-phosphate + Amylose(n) <=> Orthophosphate + Amylose(n+2) (R09994, EC 2.4.99.16). Catalysed by starch synthase (maltosyl-transferring): DW66_3911.
- Cellobiose => D-Glucose. Cellobiose + H2O <=> 2 D-Glucose (R00306, EC 3.2.1.21). Catalysed by beta-glucosidase: DW66_4636.
- Cellodextrin => Cellobiose + D-Glucose. Cellodextrin + (n-2) H2O <=> (n-2) D-Glucose + Cellobiose (R02887, EC 3.2.1.21). Catalysed by beta-glucosidase: DW66_4636.
- Starch <=> Dextrin + Maltose (R02112, EC 3.2.1.1). Catalysed by maltose alpha-D-glucosyltransferase / alpha-amylase: DW66_3910.
- Maltose <=> alpha,alpha-Trehalose (R01557, EC 5.4.99.16). Catalysed by maltose alpha-D-glucosyltransferase / alpha-amylase: DW66_3910.
- Maltose => D-Glucose + Amylose. Amylose + n D-Glucose <=> n Maltose (R05196, EC 2.4.1.25). Catalysed by 4-alpha-glucanotransferase: DW66_3903.
- Maltodextrin => Maltose. Maltodextrin + H2O <=> Maltose (R11262, EC 3.2.1.1). Catalysed by maltose alpha-D-glucosyltransferase / alpha-amylase: DW66_3910.
- beta-D-Glucoside => D-Glucose. beta-D-Glucoside + H2O <=> D-Glucose + ROH (R03527, EC 3.2.1.21). Catalysed by beta-glucosidase: DW66_4636.
